Pathway: Two-component system - Sphingopyxis sp. 113P3
KEGG pathway sphp02020
Organism: Sphingopyxis sp. 113P3 (Prokaryotes > Bacteria > Alphaproteobacteria > Sphingopyxis)
Projected from a reference pathway through KEGG orthologs, so not all of it need apply to this organism.
Class: Environmental Information Processing > Signal transduction

Two-component signal transduction systems enable bacteria to sense, respond, and adapt to changes in their environment or in their intracellular state. Each two-component system consists of a sensor protein-histidine kinase (HK) and a response regulator (RR). In the prototypical two-component pathway, the sensor HK phosphorylates its own conserved His residue in response to a signal(s) in the environment. Subsequently, the phosphoryl group of HK is transferred onto a specific Asp residue on the RR. The activated RR can then effect changes in cellular physiology, often by regulating gene expression. Two-component pathways thus often enable cells to sense and respond to stimuli by inducing changes in transcription.

Interactions and regulation (reference wiring, genes placed by orthology)
  Orthophosphate is linked to LH20_10015 [phoR] (relation type not given).
  LH20_10015 [phoR] activates LH20_09660 [phoB] by phosphorylation.
  LH20_09660 [phoB] induces expression of LH20_01260 [ALP].
  LH20_16810 [chvG] activates LH20_16805 [chvI] by phosphorylation.

Genes
  LH20_10015: histidine kinase [K07636; EC 2.7.13.3]
  LH20_09660: chemotaxis protein CheY [K07657]
  LH20_01260: alkaline phosphatase [K01077; EC 3.1.3.1]
  LH20_00190: alkaline phosphatase [K01113; EC 3.1.3.1]
  [EC:3.1.3.1]
  LH20_15200: alkaline phosphatase [K01113; EC 3.1.3.1]
  LH20_09685: phosphate ABC transporter substrate-binding protein [K02040]
  LH20_00535: protease [K04771; EC 3.4.21.107]
  LH20_19855: transporter [K07796]
  LH20_19870: copper ABC transporter substrate-binding protein [K07810]
  LH20_19860: RND transporter [K07798]
  LH20_19865: cation transporter [K07787]
  LH20_18830: flagellin [K02406]
  LH20_18835: flagellin [K02406]
  LH20_19020: RNA polymerase sigma70 [K02405]
  LH20_18935: flagellar motor protein MotA [K02556]
  LH20_16260: heme [K02259; EC 1.17.99.9]
  LH20_00005: chromosomal replication initiator protein DnaA [K02313]
  LH20_16810: histidine kinase [K14980; EC 2.7.13.3]
  LH20_16805: transcriptional regulator [K14981]
  LH20_12600: citrate lyase [K01644; EC 4.1.3.34]
  LH20_19535: aldolase [K01644; EC 4.1.3.34]
  LH20_09720: LytTR family transcriptional regulator [K08083]
  LH20_13665: beta-lactamase [K01467; EC 3.5.2.6]
